A KEGG organism pathway
Organism: Escherichia coli W (Prokaryotes > Bacteria > Enterobacteria > Escherichia)
The steps and any description are KEGG's general ones. This genome's genes are matched to them by orthology.

Reactions
L-Methionine => S-Adenosyl-L-methionine. Orthophosphate + Diphosphate + S-Adenosyl-L-methionine <=> ATP + L-Methionine + H2O (R00177, EC 2.5.1.6). Catalysed by S-adenosylmethionine synthetase: metK (ECW_m3200).
cis-beta-D-Glucosyl-2-hydroxycinnamate => cis-2-Hydroxycinnamate. cis-beta-D-Glucosyl-2-hydroxycinnamate + H2O <=> cis-2-Hydroxycinnamate + D-Glucose (R04998, EC 3.2.1.21). Catalysed by beta-glucosidase: bglX (ECW_m2334).
3-Dehydroshikimate => 3,5-Dehydroshikimate. 3-Dehydroshikimate + NADP+ <=> 3,5-Dehydroshikimate + NADPH + H+ (R12885, EC 1.1.1.25). Catalysed by shikimate dehydrogenase: aroE (ECW_m3549).

The pathway described above: Biosynthesis of various plant secondary metabolites - Escherichia coli W
KEGG pathway elw00999
Class: Metabolism > Biosynthesis of other secondary metabolites
